A KEGG organism pathway
Organism: Roseibium porphyridii (Prokaryotes > Bacteria > Alphaproteobacteria > Roseibium)
Derived from the reference map by orthology, which does not show that the pathway is active here.

Reaction sequence 1:
1. Pyruvate => (S)-2-Acetolactate. (S)-2-Acetolactate + CO2 <=> 2 Pyruvate (R00226, EC 2.2.1.6). Catalysed by acetolactate synthase I/II/III large subunit: K1718_07990, K1718_10345, K1718_11505, K1718_23310, K1718_25955; acetolactate synthase I/III small subunit: ilvN (K1718_10340).
2. (S)-2-Acetolactate <=> 3-Hydroxy-3-methyl-2-oxobutanoic acid (R05071, EC 1.1.1.86). Catalysed by ketol-acid reductoisomerase: ilvC (K1718_10205).
3. 3-Hydroxy-3-methyl-2-oxobutanoic acid => (R)-2,3-Dihydroxy-3-methylbutanoate. (R)-2,3-Dihydroxy-3-methylbutanoate + NADP+ <=> 3-Hydroxy-3-methyl-2-oxobutanoic acid + NADPH + H+ (R04440, EC 1.1.1.86). Catalysed by ketol-acid reductoisomerase: ilvC.
  Alternative to steps 2-3: (S)-2-Acetolactate => (R)-2,3-Dihydroxy-3-methylbutanoate. (R)-2,3-Dihydroxy-3-methylbutanoate + NADP+ <=> (S)-2-Acetolactate + NADPH + H+ (R04439, EC 1.1.1.86). Catalysed by ketol-acid reductoisomerase: ilvC.
4. (R)-2,3-Dihydroxy-3-methylbutanoate => 3-Methyl-2-oxobutanoic acid. (R)-2,3-Dihydroxy-3-methylbutanoate <=> 3-Methyl-2-oxobutanoic acid + H2O (R04441, EC 4.2.1.9). Catalysed by dihydroxy-acid dehydratase: ilvD (K1718_17455), K1718_25950.
5. 3-Methyl-2-oxobutanoic acid <=> L-Valine. L-Valine + 2-Oxoglutarate <=> 3-Methyl-2-oxobutanoic acid + L-Glutamate (R01214, EC 2.6.1.42). Catalysed by branched-chain amino acid aminotransferase: K1718_08725, K1718_12375.
6. New starting compound: 2-Oxobutanoate => (S)-2-Aceto-2-hydroxybutanoate. Pyruvate + 2-Oxobutanoate <=> (S)-2-Aceto-2-hydroxybutanoate + CO2 (R08648, EC 2.2.1.6). Catalysed by acetolactate synthase I/II/III large subunit: K1718_07990, K1718_10345, K1718_11505, K1718_23310, K1718_25955; acetolactate synthase I/III small subunit: ilvN.
7. (S)-2-Aceto-2-hydroxybutanoate <=> (R)-3-Hydroxy-3-methyl-2-oxopentanoate (R05069, EC 1.1.1.86). Catalysed by ketol-acid reductoisomerase: ilvC.
8. (R)-3-Hydroxy-3-methyl-2-oxopentanoate => (R)-2,3-Dihydroxy-3-methylpentanoate. (R)-2,3-Dihydroxy-3-methylpentanoate + NADP+ <=> (R)-3-Hydroxy-3-methyl-2-oxopentanoate + NADPH + H+ (R05068, EC 1.1.1.86). Catalysed by ketol-acid reductoisomerase: ilvC.
9. (R)-2,3-Dihydroxy-3-methylpentanoate => (S)-3-Methyl-2-oxopentanoic acid. (R)-2,3-Dihydroxy-3-methylpentanoate <=> (S)-3-Methyl-2-oxopentanoic acid + H2O (R05070, EC 4.2.1.9). Catalysed by dihydroxy-acid dehydratase: ilvD, K1718_25950.
10. (S)-3-Methyl-2-oxopentanoic acid <=> L-Isoleucine. L-Isoleucine + 2-Oxoglutarate <=> (S)-3-Methyl-2-oxopentanoic acid + L-Glutamate (R02199, EC 2.6.1.42). Catalysed by branched-chain amino acid aminotransferase: K1718_08725, K1718_12375.

Reaction sequence 2:
1. Oxaloacetate + Acetyl-CoA => Citrate. Citrate + CoA <=> Acetyl-CoA + H2O + Oxaloacetate (R00351, EC 2.3.3.1). Catalysed by citrate synthase: K1718_01610, K1718_01615, K1718_09385, gltA (K1718_14585).
2. Citrate => Isocitrate. Citrate <=> cis-Aconitate + H2O (R01325, EC 4.2.1.3). Catalysed by aconitate hydratase: acnA (K1718_03660), acnA (K1718_09335); aconitate hydratase 2 / 2-methylisocitrate dehydratase: K1718_03665. Then: Isocitrate <=> cis-Aconitate + H2O (R01900, EC 4.2.1.3). Catalysed by aconitate hydratase: acnA; aconitate hydratase 2 / 2-methylisocitrate dehydratase: K1718_03665. Alternatively: Citrate <=> Isocitrate (R01324, EC 4.2.1.3). Catalysed by aconitate hydratase: acnA; aconitate hydratase 2 / 2-methylisocitrate dehydratase: K1718_03665.
3. Isocitrate => 2-Oxoglutarate. Isocitrate + NADP+ <=> Oxalosuccinate + NADPH + H+ (R01899, EC 1.1.1.42). Catalysed by isocitrate dehydrogenase: K1718_11530, K1718_11595. Then: Oxalosuccinate <=> 2-Oxoglutarate + CO2 (R00268, EC 1.1.1.42). Catalysed by isocitrate dehydrogenase: K1718_11530, K1718_11595. Alternatively: Isocitrate + NADP+ <=> 2-Oxoglutarate + CO2 + NADPH + H+ (R00267, EC 1.1.1.42). Catalysed by isocitrate dehydrogenase: K1718_11530, K1718_11595.

Reaction sequence 3:
1. L-Glutamate => N-Acetyl-L-glutamate. Acetyl-CoA + L-Glutamate <=> CoA + N-Acetyl-L-glutamate (R00259, EC 2.3.1.1). Catalysed by glutamate N-acetyltransferase / amino-acid N-acetyltransferase: argJ (K1718_04235).
2. N-Acetyl-L-glutamate => N-Acetyl-L-glutamate 5-phosphate. ATP + N-Acetyl-L-glutamate <=> ADP + N-Acetyl-L-glutamate 5-phosphate (R02649, EC 2.7.2.8). Catalysed by acetylglutamate kinase: argB (K1718_23850).
3. N-Acetyl-L-glutamate 5-phosphate => N-Acetyl-L-glutamate 5-semialdehyde. N-Acetyl-L-glutamate 5-semialdehyde + Orthophosphate + NADP+ <=> N-Acetyl-L-glutamate 5-phosphate + NADPH + H+ (R03443, EC 1.2.1.38). Catalysed by N-acetyl-gamma-glutamyl-phosphate reductase: argC (K1718_02840).
4. N-Acetyl-L-glutamate 5-semialdehyde => N-Acetylornithine. N-Acetylornithine + 2-Oxoglutarate <=> N-Acetyl-L-glutamate 5-semialdehyde + L-Glutamate (R02283, EC 2.6.1.11). Catalysed by acetylornithine/N-succinyldiaminopimelate aminotransferase: K1718_21725.
5. N-Acetylornithine => L-Ornithine. N-Acetylornithine + H2O <=> Acetate + L-Ornithine (R00669, EC 3.5.1.16). Catalysed by acetylornithine deacetylase: argE (K1718_01900). Alternatively: N-Acetylornithine + L-Glutamate <=> L-Ornithine + N-Acetyl-L-glutamate (R02282, EC 2.3.1.35). Catalysed by glutamate N-acetyltransferase / amino-acid N-acetyltransferase: argJ.

Reaction sequence 4:
1. 3-Methyl-2-oxobutanoic acid + Acetyl-CoA => alpha-Isopropylmalate. alpha-Isopropylmalate + CoA <=> Acetyl-CoA + 3-Methyl-2-oxobutanoic acid + H2O (R01213, EC 2.3.3.13). Catalysed by 2-isopropylmalate synthase: K1718_10105, cimA (K1718_18150).
2. alpha-Isopropylmalate => (2R,3S)-3-Isopropylmalate. alpha-Isopropylmalate <=> 2-Isopropylmaleate + H2O (R03968, EC 4.2.1.33). Catalysed by 3-isopropylmalate/(R)-2-methylmalate dehydratase large subunit: leuC (K1718_02390), leuC (K1718_16180); 3-isopropylmalate/(R)-2-methylmalate dehydratase small subunit: leuD (K1718_02845), leuD (K1718_16185). Then: (2R,3S)-3-Isopropylmalate <=> 2-Isopropylmaleate + H2O (R04001, EC 4.2.1.33). Catalysed by 3-isopropylmalate/(R)-2-methylmalate dehydratase large subunit: leuC; 3-isopropylmalate/(R)-2-methylmalate dehydratase small subunit: leuD.
3. (2R,3S)-3-Isopropylmalate => 4-Methyl-2-oxopentanoate. (2R,3S)-3-Isopropylmalate + NAD+ <=> (2S)-2-Isopropyl-3-oxosuccinate + NADH + H+ (R04426, EC 1.1.1.85). Catalysed by 3-isopropylmalate dehydrogenase: leuB (K1718_03980), K1718_07305, K1718_20770. Then: 4-Methyl-2-oxopentanoate + CO2 <=> (2S)-2-Isopropyl-3-oxosuccinate (R01652). Non-enzymatic.

Reaction sequence 5 (genes listed for only part of it):
1. Pyruvate => (R)-2-Methylmalate. Reaction R07399. No gene is listed for this step.
2. (R)-2-Methylmalate => 2-Methylmaleate. (R)-2-Methylmalate <=> 2-Methylmaleate + H2O (R03896, EC 4.2.1.35). Catalysed by 3-isopropylmalate/(R)-2-methylmalate dehydratase large subunit: leuC; 3-isopropylmalate/(R)-2-methylmalate dehydratase small subunit: leuD.
3. 2-Methylmaleate => D-erythro-3-Methylmalate. 2-Methylmaleate + H2O <=> D-erythro-3-Methylmalate (R03898, EC 4.2.1.35). Catalysed by 3-isopropylmalate/(R)-2-methylmalate dehydratase large subunit: leuC; 3-isopropylmalate/(R)-2-methylmalate dehydratase small subunit: leuD.
4. D-erythro-3-Methylmalate => 2-Oxobutanoate. 2-Oxobutanoate + CO2 + NADH + H+ <=> D-erythro-3-Methylmalate + NAD+ (R00994, EC 1.1.1.85). Catalysed by 3-isopropylmalate dehydrogenase: leuB, K1718_07305, K1718_20770.

Further reactions:
  L-Aspartate => 4-Phospho-L-aspartate. ATP + L-Aspartate <=> ADP + 4-Phospho-L-aspartate (R00480, EC 2.7.2.4). Catalysed by aspartate kinase: K1718_04290.
  4-Phospho-L-aspartate => L-Aspartate 4-semialdehyde. L-Aspartate 4-semialdehyde + Orthophosphate + NADP+ <=> 4-Phospho-L-aspartate + NADPH + H+ (R02291, EC 1.2.1.11). Catalysed by aspartate-semialdehyde dehydrogenase: K1718_03930.
  Links 2-Oxoglutarate + L-Phenylalanine and L-Glutamate + Phenylpyruvate. L-Phenylalanine + 2-Oxoglutarate <=> Phenylpyruvate + L-Glutamate (R00694, EC 2.6.1.1). Catalysed by aspartate aminotransferase: K1718_09105.
  Links 2-Oxoglutarate + L-Tyrosine and L-Glutamate + 3-(4-Hydroxyphenyl)pyruvate. L-Tyrosine + 2-Oxoglutarate <=> 3-(4-Hydroxyphenyl)pyruvate + L-Glutamate (R00734, EC 2.6.1.1). Catalysed by aspartate aminotransferase: K1718_09105.
  2-Oxoglutarate => Succinyl-CoA. 2-Oxoglutarate + CoA + NAD+ <=> Succinyl-CoA + CO2 + NADH + H+ (R08549, EC 1.2.1.105). Catalysed by 2-oxoglutarate dehydrogenase E1 component: K1718_26635; dihydrolipoyl dehydrogenase: lpdA (K1718_14815), lpdA (K1718_26610); 2-oxoglutarate dehydrogenase E2 component (dihydrolipoamide succinyltransferase): odhB (K1718_26630).
  2-Oxoadipate => Glutaryl-CoA. 2-Oxoadipate + CoA + NAD+ <=> Glutaryl-CoA + CO2 + NADH + H+ (R01933, EC 1.2.1.-). Catalysed by dihydrolipoyl dehydrogenase: lpdA; 2-oxoglutarate dehydrogenase E2 component (dihydrolipoamide succinyltransferase): odhB.
  Pyruvate => Acetyl-CoA. Pyruvate + CoA + NAD+ <=> Acetyl-CoA + CO2 + NADH + H+ (R00209, EC 1.2.1.104). Catalysed by pyruvate dehydrogenase E1 component subunit alpha: pdhA (K1718_14800); pyruvate dehydrogenase E1 component subunit beta: K1718_14805; pyruvate dehydrogenase E1 component: K1718_19210; dihydrolipoyl dehydrogenase: lpdA; pyruvate dehydrogenase E2 component (dihydrolipoyllysine-residue acetyltransferase): K1718_14810.
  Pyruvate => Acetyl-CoA. 2 Reduced ferredoxin + Acetyl-CoA + CO2 + 2 H+ <=> 2 Oxidized ferredoxin + Pyruvate + CoA (R01196, EC 1.2.7.1). Catalysed by pyruvate ferredoxin oxidoreductase alpha subunit: porA (K1718_16225); pyruvate ferredoxin oxidoreductase beta subunit: K1718_16220; pyruvate ferredoxin oxidoreductase gamma subunit: K1718_16230.
  3-Methyl-2-oxobutanoic acid => 2-Methylpropanoyl-CoA. 3-Methyl-2-oxobutanoic acid + CoA + NAD+ <=> 2-Methylpropanoyl-CoA + CO2 + NADH + H+ (R01210, EC 1.2.1.25). Catalysed by dihydrolipoyl dehydrogenase: lpdA.
  2-Oxobutanoate => Propanoyl-CoA. 2 Oxidized ferredoxin + 2-Oxobutanoate + CoA <=> 2 Reduced ferredoxin + Propanoyl-CoA + CO2 + 2 H+ (R01199, EC 1.2.7.1). Catalysed by pyruvate ferredoxin oxidoreductase alpha subunit: porA; pyruvate ferredoxin oxidoreductase beta subunit: K1718_16220; pyruvate ferredoxin oxidoreductase gamma subunit: K1718_16230.
  2-Oxobutanoate <=> (S)-2-Aminobutanoate. (S)-2-Aminobutanoate + 2-Oxoglutarate <=> 2-Oxobutanoate + L-Glutamate (R10991, EC 2.6.1.42). Catalysed by branched-chain amino acid aminotransferase: K1718_08725, K1718_12375.
  (S)-3-Methyl-2-oxopentanoic acid => (S)-2-Methylbutanoyl-CoA. (S)-3-Methyl-2-oxopentanoic acid + CoA + NAD+ <=> (S)-2-Methylbutanoyl-CoA + CO2 + NADH + H+ (R03171, EC 1.2.1.25). Catalysed by dihydrolipoyl dehydrogenase: lpdA.
  Oxaloacetate <=> L-Aspartate. L-Aspartate + 2-Oxoglutarate <=> Oxaloacetate + L-Glutamate (R00355, EC 2.6.1.1). Catalysed by aspartate aminotransferase: K1718_09105.
  alpha-Isopropylmalate => (2R,3S)-3-Isopropylmalate. (2R,3S)-3-Isopropylmalate <=> alpha-Isopropylmalate (R10170, EC 4.2.1.33). Catalysed by 3-isopropylmalate/(R)-2-methylmalate dehydratase large subunit: leuC; 3-isopropylmalate/(R)-2-methylmalate dehydratase small subunit: leuD.
  (2R,3S)-3-Isopropylmalate => 4-Methyl-2-oxopentanoate. (2R,3S)-3-Isopropylmalate + NAD+ <=> 4-Methyl-2-oxopentanoate + CO2 + NADH + H+ (R10052, EC 1.1.1.85). Catalysed by 3-isopropylmalate dehydrogenase: leuB, K1718_07305, K1718_20770.
  4-Methyl-2-oxopentanoate <=> L-Leucine. L-Leucine + 2-Oxoglutarate <=> 4-Methyl-2-oxopentanoate + L-Glutamate (R01090, EC 2.6.1.42). Catalysed by branched-chain amino acid aminotransferase: K1718_08725, K1718_12375.
  4-Methyl-2-oxopentanoate => 3-Methylbutanoyl-CoA. 4-Methyl-2-oxopentanoate + CoA + NAD+ <=> 3-Methylbutanoyl-CoA + CO2 + NADH + H+ (R01651, EC 1.2.1.25). Catalysed by dihydrolipoyl dehydrogenase: lpdA.
  L-Alanine <=> Pyruvate. L-Alanine + Glyoxylate <=> Pyruvate + Glycine (R00369, EC 2.6.1.44). Catalysed by alanine-glyoxylate transaminase / serine-glyoxylate transaminase / serine-pyruvate transaminase: K1718_00895.
  2-(2'-Methylthio)ethylmalic acid <=> 3-(2'-Methylthio)ethylmalic acid (R08620, EC 4.2.1.170). Catalysed by 3-isopropylmalate/(R)-2-methylmalate dehydratase large subunit: leuC.
  Links 2-Oxo-5-methylthiopentanoic acid and Homomethionine. 2-Oxo-5-methylthiopentanoic acid + L-Amino acid <=> Homomethionine + 2-Oxo acid (R08622, EC 2.6.1.-). Catalysed by branched-chain amino acid aminotransferase: K1718_08725, K1718_12375.
  2-(3'-Methylthio)propylmalic acid <=> 3-(3'-Methylthio)propylmalic acid (R08624, EC 4.2.1.170). Catalysed by 3-isopropylmalate/(R)-2-methylmalate dehydratase large subunit: leuC.
  Links 2-Oxo-6-methylthiohexanoic acid and Dihomomethionine. 2-Oxo-6-methylthiohexanoic acid + L-Amino acid <=> Dihomomethionine + 2-Oxo acid (R08626, EC 2.6.1.-). Catalysed by branched-chain amino acid aminotransferase: K1718_08725, K1718_12375.
  2-(4'-Methylthio)butylmalic acid <=> 3-(4'-Methylthio)butylmalic acid (R08628, EC 4.2.1.170). Catalysed by 3-isopropylmalate/(R)-2-methylmalate dehydratase large subunit: leuC.
  2-(5'-Methylthio)pentylmalic acid <=> 3-(5'-Methylthio)pentylmalic acid (R08634, EC 4.2.1.170). Catalysed by 3-isopropylmalate/(R)-2-methylmalate dehydratase large subunit: leuC.
  2-(6'-Methylthio)hexylmalic acid <=> 3-(6'-Methylthio)hexylmalic acid (R08641, EC 4.2.1.170). Catalysed by 3-isopropylmalate/(R)-2-methylmalate dehydratase large subunit: leuC.
  2-(7'-Methylthio)heptylmalic acid <=> 3-(7'-Methylthio)heptylmalic acid (R08645, EC 4.2.1.170). Catalysed by 3-isopropylmalate/(R)-2-methylmalate dehydratase large subunit: leuC.

Name of this pathway: 2-Oxocarboxylic acid metabolism - Roseibium porphyridii
KEGG pathway rpop01210
Class: Pathway map

2-Oxocarboxylic acids, also called 2-oxo acids and alpha-keto acids, are the most elementary set of metabolites that includes pyruvate (2-oxopropanoate), 2-oxobutanoate, oxaloacetate (2-oxosuccinate) and 2-oxoglutarate. This diagram illustrates the architecture of chain extension and modification reaction modules for 2-oxocarboxylic acids. The chain extension module RM001 is a tricarboxylic pathway where acetyl-CoA derived carbon is used to extend the chain length by one. The chain modification modules RM002 (including RM032) and RM033, together with a reductive amination step (RC00006 or RC00036), generate basic and branched-chain amino acids, respectively. The modification module RM030 is used in the biosynthesis of glucosinolates, a class of plant secondary metabolites, for conversion to oxime followed by addition of thio-glucose moiety. Furthermore, the chain extension from 2-oxoadipate to 2-oxosuberate is followed by coenzyme B biosynthesis in methonogenic archaea.

Modules complete in this genome:
  Valine/isoleucine biosynthesis, pyruvate => valine / 2-oxobutanoate => isoleucine (M00019)
  Ornithine biosynthesis, glutamate => ornithine (M00028)
  Citrate cycle, first carbon oxidation, oxaloacetate => 2-oxoglutarate (M00010)
  Citrate cycle, second carbon oxidation, 2-oxoglutarate => oxaloacetate (M00011)
  Leucine biosynthesis, 2-oxoisovalerate => 2-oxoisocaproate (M00432)
  Pyruvate oxidation, pyruvate => acetyl-CoA (M00307)

Related pathways:
  Citrate cycle (TCA cycle); Arginine biosynthesis; Alanine, aspartate and glutamate metabolism; Glycine, serine and threonine metabolism; Cysteine and methionine metabolism; Valine, leucine and isoleucine biosynthesis; Lysine biosynthesis; Lysine degradation; Pyruvate metabolism; Propanoate metabolism; Methane metabolism
